Purine synthesis in Bacillus cereus BAG3O 1
Subsystem of AGORA2 Bacillus cereus BAG3O 1, a genome-scale metabolic model of Bacillus cereus BAG3O 1, version 2.01. It holds 11 reactions and 12 genes.

1. adenylsuccinate lyase, EC 4.3.2.2
   N6-(1,2-Dicarboxyethyl)-AMP ⇌ AMP + Fumarate  (cytosol)
   Genes: (KQ1_RS01455 or WP_016133478.1) or (KQ1_RS01455 or WP_016133478.1)

2. adenylosuccinate lyase, EC 4.3.2.2
   (S)-2-[5-Amino-1-(5-phospho-D-ribosyl)imidazole-4-carboxamido]succinate ⇌ 5-Amino-1-(5-Phospho-D-ribosyl)imidazole-4-carboxamide + Fumarate  (cytosol)
   Genes: (WP_016133478.1 or KQ1_RS01455) or (KQ1_RS01455 or WP_016133478.1)

3. Phosphoribosylaminoimidazolecarboxamide Formyltransferase, EC 2.1.2.3
   10-Formyltetrahydrofolate + 5-Amino-1-(5-Phospho-D-ribosyl)imidazole-4-carboxamide ⇌ 5-Formamido-1-(5-phospho-D-ribosyl)imidazole-4-carboxamide + 5,6,7,8-Tetrahydrofolate  (cytosol)
   Genes: 1085388.3.268_12.peg

4. IMP Cyclohydrolase, EC 2.1.2.3, 3.5.4.10
   H2O + IMP ⇌ 5-Formamido-1-(5-phospho-D-ribosyl)imidazole-4-carboxamide  (cytosol)
   Genes: 1085388.3.268_12.peg

5. Glutamine Phosphoribosyldiphosphate Amidotransferase, EC 2.4.2.14
   L-glutamine + H2O + 5-Phospho-alpha-D-ribose 1-diphosphate → L-glutamate + Diphosphate + 5-Phospho-beta-D-ribosylamine  (cytosol)
   Genes: 1085388.3.265.peg

6. phosphoribosylglycinamide synthetase, EC 6.3.4.13
   ATP + Glycine + 5-Phospho-beta-D-ribosylamine → ADP + N1-(5-Phospho-D-ribosyl)glycinamide + H+ + phosphate  (cytosol)
   Genes: 1085388.3.269.peg

7. phosphoribosylglycinamide formyltransferase, irreversible, EC 2.1.2.2
   10-Formyltetrahydrofolate + N1-(5-Phospho-D-ribosyl)glycinamide → N2-Formyl-N1-(5-phospho-D-ribosyl)glycinamide + H+ + 5,6,7,8-Tetrahydrofolate  (cytosol)
   Genes: 1085388.3.267_3.peg

8. Phosphoribosylformylglycinamidine Synthase, EC 6.3.5.3
   ATP + N2-Formyl-N1-(5-phospho-D-ribosyl)glycinamide + L-glutamine + H2O → ADP + 2-(Formamido)-N1-(5-phospho-D-ribosyl)acetamidine + L-glutamate + H+ + phosphate  (cytosol)
   Genes: 1085388.3.262_7.peg or 1085388.3.263_6.peg or 1085388.3.264_5.peg

9. phosphoribosylaminoimidazole synthase, EC 6.3.3.1
   ATP + 2-(Formamido)-N1-(5-phospho-D-ribosyl)acetamidine → ADP + 5-amino-1-(5-phospho-D-ribosyl)imidazole + 2 H+ + phosphate  (cytosol)
   Genes: 1085388.3.266_8.peg

10. Phosphoribosylaminoimidazole carboxylase, EC 4.1.1.21
   5-amino-1-(5-phospho-D-ribosyl)imidazole + ATP + Bicarbonate → 5-amino-1-(5-phospho-D-ribosyl)imidazole-4-carboxylate + ADP + H+ + phosphate  (cytosol)
   Genes: 1085388.3.259_9.peg

11. phosphoribosylaminoimidazolesuccinocarboxamide synthase, EC 6.3.2.6
   5-amino-1-(5-phospho-D-ribosyl)imidazole-4-carboxylate + L-aspartate + ATP → (S)-2-[5-Amino-1-(5-phospho-D-ribosyl)imidazole-4-carboxamido]succinate + ADP + H+ + phosphate  (cytosol)
   Genes: 1085388.3.261_10.peg